Organism: Rattus norvegicus
Category: Metabolic
Propagated by homology from PW022136

## Summary
A triglyceride (TG, triacylglycerol, TAG, or triacylglyceride) is an ester derived from glycerol and three fatty acids. Triglycerides are the main constituents of body fat in humans and other animals, as well as vegetable fat. They are also present in the blood to enable the bidirectional transference of adipose fat and blood glucose from the liver, and are a major component of human skin oils (Wikipedia). De novo biosynthesis of triglycerides is also known as the phosphatidic acid pathway, and it is mainly associated with the liver and adipose tissue. All membrane-localized enzymes are coloured dark green in the image. First, dihydroxyacetone phosphate (or glycerone phosphate) from glycolysis is used by the cytosolic enzyme glycerol-3-phosphate dehydrogenase [NAD(+)] to synthesize sn-glycerol 3-phosphate. Second, the mitochondrial outer membrane enzyme glycerol-3-phosphate acyltransferase esterifies an acyl-group to the sn-1 position of sn-glycerol 3-phosphate to form 1-acyl-sn-glycerol 3-phosphate (lysophosphatidic acid or LPA). The next three steps are localized to the endoplasmic reticulum membrane. The enzyme 1-acyl-sn-glycerol-3-phosphate acyltransferase converts LPA into phosphatidic acid (1,2-diacyl-sn-glycerol 3-phosphate) by esterifying an acyl-group to the sn-2 position of the glycerol backbone. Next, magnesium-dependent phosphatidate phosphatase catalyzes the conversion of phosphatidic acid into diacylglycerol. Last, the enzyme diacylglycerol O-acyltransferase synthesizes triacylglycerol from diacylglycerol and a fatty acyl-CoA.

## Proteins
Glycerol-3-phosphate dehydrogenase [NAD(+)] (Gpd1l, D3ZAP9); Glycerol-3-phosphate acyltransferase 2, mitochondrial (Gpat2, D3ZI76); 1-acylglycerol-3-phosphate O-acyltransferase 1; Lipin 2; Diacylglycerol O-acyltransferase 1 (Dgat1, Q9ERM3)

## Metabolites
Coenzyme A; DG(16:1(9Z)/20:0/0:0); Dihydroxyacetone phosphate; Docosahexaenoyl-CoA; Eicosanoyl-CoA; Glycerol 3-phosphate; Hydrogen Ion; LPA(16:1(9Z)/0:0); NAD; NADH; PA(16:1(9Z)/20:0); Palmitoleyl-CoA; Phosphate; TG(16:1(9Z)/20:0/22:6(4Z,7Z,10Z,13Z,16Z,19Z)); Water

## Reactions and transport
1. NADH + Dihydroxyacetone phosphate + Hydrogen Ion => NAD + Glycerol 3-phosphate; enzyme: Glycerol-3-phosphate dehydrogenase [NAD(+)], cytoplasmic (Gpd1l)
2. Palmitoleyl-CoA + Glycerol 3-phosphate => Coenzyme A + LPA(16:1(9Z)/0:0); enzyme: Glycerol-3-phosphate acyltransferase 2, mitochondrial (Gpat2)
3. Transport: LPA(16:1(9Z)/0:0) [Mitochondrial Outer Membrane] => LPA(16:1(9Z)/0:0) [Endoplasmic Reticulum Membrane]
4. Eicosanoyl-CoA + LPA(16:1(9Z)/0:0) => Coenzyme A + PA(16:1(9Z)/20:0); enzyme: 1-acylglycerol-3-phosphate O-acyltransferase 1
5. Water + PA(16:1(9Z)/20:0) => DG(16:1(9Z)/20:0/0:0) + Phosphate; enzyme: Lipin 2
6. Docosahexaenoyl-CoA + DG(16:1(9Z)/20:0/0:0) => Coenzyme A + TG(16:1(9Z)/20:0/22:6(4Z,7Z,10Z,13Z,16Z,19Z)); enzyme: Diacylglycerol O-acyltransferase (Dgat1)

## Linked pathways
Glycolysis via Dihydroxyacetone phosphate

Pathway: De Novo Triacylglycerol Biosynthesis TG(16:1(9Z)/20:0/22:6(4Z,7Z,10Z,13Z,16Z,19Z)) (SMP0089671, PW090691)